One subsystem of AGORA2 Enterococcus faecium E1623, a genome-scale metabolic model of Enterococcus faecium E1623, version 2.01: 11 reactions and 12 genes.

reaction | equation | compartment | EC | gene rule | PMID
Meso-diaminopimelate D-dehydrogenase | meso-2,6-Diaminoheptanedioate + Water + Nicotinamide adenine dinucleotide phosphate ⇌ proton + L-2-Amino-6-oxopimelate + Nicotinamide adenine dinucleotide phosphate - reduced + Ammonium | cytosol | 1.4.1.16 | 1138906.3.2604.peg | -
dihydrofolate synthase | ATP + Dihydropteroate + L-glutamate → ADP + 7,8-Dihydrofolate + proton + hydrogenphosphate | cytosol | 6.3.2.12 | 1138906.3.2221_11_19.peg | -
dihydrofolate reductase | 7,8-Dihydrofolate + Nicotinamide adenine dinucleotide phosphate ⇌ Folate + Nicotinamide adenine dinucleotide phosphate - reduced | cytosol | 1.5.1.3 | OIO_RS07810 or OIO_RS08430 or OIO_RS13835 | -
Dihydrofolate Reductase | 7,8-Dihydrofolate + proton + Nicotinamide adenine dinucleotide phosphate - reduced ⇌ Nicotinamide adenine dinucleotide phosphate + 5,6,7,8-Tetrahydrofolate | cytosol | 1.5.1.3 | 1138906.3.1542_12.peg or 1138906.3.332_12.peg or 1138906.3.460_12.peg | -
TetrahydrofolateL-glutamate gamma-ligase (ADP-forming) | ATP + L-glutamate + 5,6,7,8-Tetrahydrofolate → ADP + proton + hydrogenphosphate + Tetrahydrofolyl-[Glu](2) | cytosol | 6.3.2.17 | 1138906.3.2221_11_19.peg | -
Formate-Tetrahydrofolate Ligase | ATP + Formate + 5,6,7,8-Tetrahydrofolate → 10-Formyltetrahydrofolate + ADP + hydrogenphosphate | cytosol | 6.3.2.17 | OIO_RS12725 | -
Folylpolyglutamate Synthetase (10Fthf) | 10-Formyltetrahydrofolate + ATP + 4 L-glutamate → 10-formyltetrahydrofolate-[Glu](5) + ADP + 3 Water + proton + hydrogenphosphate | cytosol | 6.3.2.17 | OIO_RS17305 and OIO_RS17305 | -
Methenyltetrahydrofolate Cyclohydrolase | Water + 5,10-Methenyltetrahydrofolate ⇌ 10-Formyltetrahydrofolate + proton | cytosol | 3.5.4.9 | OIO_RS12725 or (OIO_RS16920 and OIO_RS16920) | -
5-Formethyltetrahydrofolate Cyclo-Ligase | 5-formyltetrahydrofolate(2-) + ATP → ADP + 5,10-Methenyltetrahydrofolate + hydrogenphosphate | cytosol | 6.3.3.2 | OIO_RS08455 | -
Methylenetetrahydrofolate Dehydrogenase (NADP) | 5,10-Methylenetetrahydrofolate + Nicotinamide adenine dinucleotide phosphate ⇌ 5,10-Methenyltetrahydrofolate + Nicotinamide adenine dinucleotide phosphate - reduced | cytosol | 1.5.1.5 | OIO_RS16920 and OIO_RS16920 | -
methylenetetrahydrofolate reductase NADPH2 | 5-Methyltetrahydrofolate + Nicotinamide adenine dinucleotide phosphate ⇌ 2 proton + 5,10-Methylenetetrahydrofolate + Nicotinamide adenine dinucleotide phosphate - reduced | cytosol | 1.5.1.20 | - | -

Genes: 1138906.3.2604.peg, OIO_RS07810, OIO_RS08430, OIO_RS13835, 1138906.3.1542_12.peg, 1138906.3.332_12.peg, 1138906.3.460_12.peg, 1138906.3.2221_11_19.peg, OIO_RS17305, OIO_RS08455, OIO_RS12725, OIO_RS16920

Subsystem: Folate metabolism